One subsystem of Draft network merged draft, a genome-scale metabolic model of Ralstonia pseudosolanacearum GMI1000: 7 reactions.
The model file names no subsystems; reactions are grouped by the subsystem or pathway that their identifiers have in BiGG, VMH, KEGG or MetaCyc, so a group may be only a fragment of its pathway.

reaction | equation | compartment | EC | gene rule | PMID
GCALDDr | NAD+ + Glycolaldehyde + H2O ⇌ 2 H+ + NADH + Glycolate C2H3O3 | cytosol | - | - | -
Glycolate oxidase | O2 + Glycolate C2H3O3 → Hydrogen peroxide + Glyoxylate | cytosol | 1.1.3.15 | - | -
Glyoxylate oxidase | NAD+ + H2O + Glyoxylate → 2 H+ + NADH + Oxalate | cytosol | - | - | -
2-dehydro-3-deoxy-phosphogluconate aldolase | 4 Hydroxy 2 oxoglutarate C5H4O6 ⇌ Glyoxylate + Pyruvate | cytosol | 4.1.3.16, 4.1.3.42 | - | -
Tartrate dehydrogenase | NAD+ + tartr_M ⇌ H+ + NADH + Oxaloglycolate C4H2O6 | cytosol | 1.1.1.93 | - | -
Tartrate dehydrogenase | NAD+ + L-tartrate ⇌ H+ + NADH + Oxaloglycolate C4H2O6 | cytosol | 1.1.1.93 | - | -
Glycine oxidase | Glycine + O2 + H2O → Hydrogen peroxide + Ammonium + Glyoxylate | cytosol | 1.4.3.19, 1.4.3.3 | - | -

Subsystem: Glyoxylate and dicarboxylate metabolism